One subsystem of 180_genome (pavan-kumar-s/community_modelling), a genome-scale metabolic model of an organism or community that the file does not name: 3 reactions and 2 genes.

1. ATP:2-dehydro-3-deoxy-D-gluconate 6-phosphotransferase, EC 2.7.1.178, 2.7.1.45
   ATP + 2-keto-3-deoxygluconate -> H+ + ADP + 2-Keto-3-deoxy-6-phosphogluconate  (cytosol)
   Genes: NODE_1_1835635_1834679
   MetaNetX MNXR97216

2. D-4-Hydroxy-2-oxoglutarate glyoxylate-lyase, EC 4.1.1.112, 4.1.1.3, 7.2.4.2
   (2R)-2-hydroxy-4-oxopentanedioate <-> Pyruvate + Glyoxalate  (cytosol)
   Genes: NODE_1_199504_202917

3. ATP:2-dehydro-3-deoxy-D-gluconate 6-phosphotransferase, EC 2.7.1.178, 2.7.1.45
   ATP + 2-keto-3-deoxygluconate -> H+ + ADP + 2-Dehydro-3-deoxy-D-galactonate 6-phosphate  (cytosol)
   Genes: NODE_1_1835635_1834679

Subsystem: D-fructuronate degradation